Benzoate degradation in Xanthomonas axonopodis pv. citrumelo F1
Subsystem of Path2Models BMID000000140225, a genome-scale metabolic model of Xanthomonas axonopodis pv. citrumelo F1. It holds 17 reactions and 20 genes.
The model assigns no subsystems; reactions are grouped by the KEGG pathway of their KEGG reaction, so a group may be only a fragment of its pathway. Arrows are two-way because the pipeline did not curate directions.

1. (S)-3-Hydroxybutanoyl-CoA hydro-lyase, EC 4.2.1.-, 4.2.1.116, 4.2.1.17, 4.2.1.55
   H2O + crotonoyl-CoA(4-) <=> (S)-3-hydroxybutanoyl-CoA(4-)  (intracellular)
   Genes: XACM_1301 or XACM_1554
   KEGG R03026

2. (S)-3-Hydroxybutanoyl-CoA:NADP+ oxidoreductase, EC 1.1.1.157, 1.1.1.35
   H(+) + acetoacetyl-CoA(4-) + NADPH <=> (S)-3-hydroxybutanoyl-CoA(4-) + NADP(+)  (intracellular)
   Genes: XACM_1301 or XACM_2040
   KEGG R01976

3. 4-hydroxybenzoate,NADPH:oxygen oxidoreductase (3-hydroxylating), EC 1.14.13.2, 1.14.13.33
   H2O + 3,4-dihydroxybenzoate + NADP(+) <=> H(+) + 4-hydroxybenzoate + dioxygen + NADPH  (intracellular)
   Genes: XACM_0344
   KEGG R01298

4. 4-hydroxybenzoate,NADH:oxygen oxidoreductase (3-hydroxylating), EC 1.14.13.33
   H2O + 3,4-dihydroxybenzoate + NAD(+) <=> H(+) + NADH(2-) + 4-hydroxybenzoate + dioxygen  (intracellular)
   Genes: XACM_0344
   KEGG R01296

5. benzene,NADH:oxygene 1,2-oxidoreductase, EC 1.14.12.3
   H(+) + NADH(2-) + benzene + dioxygen <=> cis-1,2-dihydrobenzene-1,2-diol + NAD(+)  (intracellular)
   Genes: XACM_2265 or XACM_2871
   KEGG R03543

6. Protocatechuate:oxygen 3,4-oxidoreductase (decyclizing), EC 1.13.11.3
   2 H(+) + 3-carboxy-cis,cis-muconate(3-) <=> 3,4-dihydroxybenzoate + dioxygen  (intracellular)
   Genes: XACM_0355 or XACM_0356
   KEGG R01631

7. Protocatechuate:oxygen 4,5-oxidoreductase (decyclizing), EC 1.13.11.8
   H(+) + 4-Carboxy-2-hydroxymuconate semialdehyde <=> 3,4-dihydroxybenzoate + dioxygen  (intracellular)
   Genes: XACM_0859 or XACM_0860
   KEGG R01632

8. Acetyl-CoA:acetyl-CoA C-acetyltransferase, EC 2.3.1.16, 2.3.1.9
   CoA + acetoacetyl-CoA(4-) <=> 2 acetyl-CoA(4-)  (intracellular)
   Genes: XACM_0198 or XACM_1332
   KEGG R00238

9. Succinyl-CoA:acetyl-CoA C-acyltransferase, EC 2.3.1.-, 2.3.1.16, 2.3.1.174
   CoA + 3-oxoadipyl-CoA(5-) <=> acetyl-CoA(4-) + succinyl-CoA(5-)  (intracellular)
   Genes: XACM_0354
   KEGG R00829

10. R02601, EC 4.2.1.-, 4.2.1.80
   H2O + 2-Hydroxy-2,4-pentadienoate <=> 4-hydroxy-2-oxopentanoate  (intracellular)
   Genes: XACM_0146
   KEGG R02601

11. 4-carboxy-4-hydroxy-2-oxoadipate oxaloacetate-lyase (pyruvate-forming), EC 4.1.3.17, 4.1.3.-
   pyruvate + oxaloacetate <=> 2-hydroxy-4-oxobutane-1,2,4-tricarboxylate  (intracellular)
   Genes: XACM_4025
   KEGG R00350

12. R04399, EC 4.2.1.-, 4.2.1.83
   (1E)-4-oxobut-1-ene-1,2,4-tricarboxylate + H2O <=> 2-hydroxy-4-oxobutane-1,2,4-tricarboxylate  (intracellular)
   Genes: XACM_4027
   KEGG R04399, R04478

13. 4-hydroxy-4-methyl-2-oxoglutarate pyruvate-lyase (pyruvate-forming), EC 4.1.3.17
   2 pyruvate <=> 4-hydroxy-4-methyl-2-oxoglutarate(2-)  (intracellular)
   Genes: XACM_4025
   KEGG R00008

14. 2-Carboxy-2,5-dihydro-5-oxofuran-2-acetate lyase (decyclizing), EC 5.5.1.2
   H(+) + 3-carboxy-cis,cis-muconate(3-) <=> 2-(carboxylatomethyl)-5-oxo-2,5-dihydro-2-furoate(2-)  (intracellular)
   Genes: XACM_0357
   KEGG R03307

15. 4-Carboxymuconolactone carboxy-lyase, EC 4.1.1.44
   H(+) + 2-(carboxylatomethyl)-5-oxo-2,5-dihydro-2-furoate(2-) <=> CO(2) + 5-oxo-4,5-dihydro-2-furylacetate  (intracellular)
   Genes: XACM_0359
   KEGG R03470

16. 4-carboxymethylbut-3-en-4-olide enol-lactonohydrolase, EC 3.1.1.24
   H2O + 5-oxo-4,5-dihydro-2-furylacetate <=> H(+) + 3-oxoadipate  (intracellular)
   Genes: XACM_0358
   KEGG R02991

17. R07839, EC 5.3.3.16
   (1E)-4-oxobut-1-ene-1,2,4-tricarboxylate <=> (1E)-4-oxobut-1-ene-1,2,4-tricarboxylate  (intracellular)
   Genes: XACM_4026
   KEGG R07839

Genes: XACM_1301, XACM_1554, XACM_0198, XACM_1332, XACM_0146, XACM_2265, XACM_2871, XACM_0344, XACM_0355, XACM_0356, XACM_0859, XACM_0860, XACM_4027, XACM_4026, XACM_4025, XACM_0357, XACM_0359, XACM_0354, XACM_0358, XACM_2040